One subsystem of 23974 (SBRG/Pseudomonas_putida_GEMs), a genome-scale metabolic model of an organism or community that the file does not name: 5 reactions and 5 genes.
The model file names no subsystems; reactions are grouped by the subsystem or pathway that their identifiers have in BiGG, VMH, KEGG or MetaCyc, so a group may be only a fragment of its pathway.

1. beta ureidopropionase, EC 3.5.1.6
   3-Ureidoisobutyrate + H2O + 2 H+ => L-3-Amino-isobutanoate + CO2 + Ammonium  (cytosol)
   Genes: PP_4034

2. 2 oxo 4 hydroxy 4 carboxy 5 ureidoimidazoline decarboxylase
   5-Hydroxy-2-oxo-4-ureido-2,5-dihydro-1H-imidazole-5-carboxylate + H+ => Allantoin + CO2  (cytosol)
   Genes: PP_4287

3. allantoin racemase, EC 5.1.99.3
   Allantoin (alltn__R_c) <=> Allantoin (alltn_c)  (cytosol)
   Genes: PP_4310

4. 2 oxo 4 hydroxy 4 carboxy 5 ureidoimidazoline decarboxylase alltn R producing
   5-Hydroxy-2-oxo-4-ureido-2,5-dihydro-1H-imidazole-5-carboxylate + H+ => Allantoin + CO2  (cytosol)
   Genes: PP_s0001

5. uricase, EC 1.7.3.3
   H2O + O2 + Urate => 5-Hydroxyisourate + Hydrogen peroxide + H+  (cytosol)
   Genes: PP_3099

Subsystem: Alternate Carbon and Nitrogen source, Nucleotide Metabolism